Pyrimidine catabolism in Streptococcus agalactiae BSU451
Subsystem of AGORA2 Streptococcus agalactiae BSU451, a genome-scale metabolic model of Streptococcus agalactiae BSU451, version 2.01. It holds 12 reactions and 13 genes.

1. ATP:2-deoxy-5-hydroxymethylcytidine-5-diphosphate phosphotransferase
   2-Deoxy-5-hydroxymethylcytidine-5-diphosphate + ATP ⇌ 2-Deoxy-5-hydroxymethylcytidine-5-triphosphate + ADP  (cytosol)
   Genes: ndk [WP_000438313.1]

2. dCMP deaminase irreversible
   dCMP + Water + proton → dUMP + Ammonium  (cytosol)
   Genes: SAG0101_RS117810

3. 5-Nucleotidase (dUMP), EC 3.1.3.5, 3.1.3.89
   dUMP + Water → Deoxyuridine + hydrogenphosphate  (cytosol)
   Genes: SAG0101_RS119995
   Rhea 29358; KEGG R02102; MetaNetX MNXR102028

4. dCTP aminohydrolase (dUMP-forming)
   dCTP + 2 Water → dUMP + Ammonium + Diphosphate  (cytosol)
   Genes: QOR44_RS04440 [WP_001883519.1] or SAG0101_RS115210
   MetaNetX MNXR93919

5. DUTP Diphosphatase, EC 3.6.1.-, 3.6.1.23, 3.6.1.9
   dUTP + Water → dUMP + proton + Diphosphate  (cytosol)
   Genes: (SAG0101_RS111165 or QOR44_RS00815 [WP_000049182.1]) or (QOR44_RS00955 [WP_000905322.1] or SAG0101_RS111030)
   Rhea 10251; KEGG R02100; MetaNetX MNXR97822

6. 5-Nucleotidase (UMP), EC 3.1.3.5
   Water + UMP → hydrogenphosphate + Uridine  (cytosol)
   Genes: SAG0101_RS119995
   Rhea 29362; KEGG R00963; MetaNetX MNXR102032

7. Pyrimidine-Nucleoside Phosphorylase (Uracil), EC 2.4.2.2, 2.4.2.3
   hydrogenphosphate + Uridine ⇌ alpha-D-Ribose 1-phosphate + uracil  (cytosol)
   Genes: udp [WP_001182060.1] or SAG0101_RS111350 or SAG0101_RS119310
   Rhea 24391; KEGG R01876; MetaNetX MNXR103377

8. 5-Nucleotidase (dCMP), EC 3.1.3.5, 3.1.3.89
   dCMP + Water → Deoxycytidine + hydrogenphosphate  (cytosol)
   Genes: SAG0101_RS119995
   Rhea 29366; KEGG R01664; MetaNetX MNXR102033

9. Deoxycytidine Deaminase, EC 3.5.4.5
   Deoxycytidine + Water + proton → Deoxyuridine + Ammonium  (cytosol)
   Genes: (SAG0101_RS115210 or QOR44_RS04440 [WP_001883519.1]) or SAG0101_RS117240
   Rhea 13436; KEGG R02485; MetaNetX MNXR97207

10. 5-Nucleotidase (CMP), EC 3.1.3.5, 3.1.3.91
   CMP + Water → Cytidine + hydrogenphosphate  (cytosol)
   Genes: SAG0101_RS119995
   Rhea 29370; KEGG R00511; MetaNetX MNXR102034

11. Cytidine Deaminase, EC 3.5.4.5
   Cytidine + Water + proton → Ammonium + Uridine  (cytosol)
   Genes: (QOR44_RS04440 [WP_001883519.1] or SAG0101_RS115210) or SAG0101_RS117240
   Rhea 16072; KEGG R01878; MetaNetX MNXR97039

12. 5-Nucleotidase (dTMP), EC 3.1.3.35, 3.1.3.5, 3.1.3.89
   dTMP + Water → hydrogenphosphate + Thymidine  (cytosol)
   Genes: SAG0101_RS119995
   Rhea 11083; KEGG R01569; MetaNetX MNXR102035

Genes: ndk, QOR44_RS04440, SAG0101_RS115210, SAG0101_RS117240, SAG0101_RS117810, SAG0101_RS111165, QOR44_RS00815, QOR44_RS00955, SAG0101_RS111030, SAG0101_RS119995, udp, SAG0101_RS111350, SAG0101_RS119310